AGORA2 Escherichia coli KTE71, a genome-scale metabolic model of Escherichia coli KTE71: subsystems with one or two reactions

Zeatin biosynthesis
- ATP + Dimethylallyl diphosphate + H+ <=> Isopentenyladenosine-5-triphosphate + Diphosphate in the cytosol. 2-Isopentenyl-diphosphate:ATP delta2-isopentenyltransferase, encoded by A1UE_RS04025 or WP_000764724.1.
- ADP + Dimethylallyl diphosphate + H+ <=> Isopnetenyladenosine-5-diphosphate + Diphosphate in the cytosol. 2-Isopentenyl-diphosphate:ADP delta2-isopentenyltransferase, encoded by WP_000764724.1 or A1UE_RS04025.

Toluene degradation
- (Hydroxymethylphenyl)succinyl-CoA + NAD+ <=> Benzoylsuccinyl-CoA + H+ + NADH in the cytosol. (3S)-3-Hydroxyacyl-CoA:NAD+ oxidoreductase, encoded by A1UE_RS08450 or A1UE_RS00625.
- 4-Methylmuconolactone <=> 3-Methylmuconolactone in the cytosol. 4-Carboxymethyl-4-methylbut-2-en-1,4-olide methylmutase, encoded by WP_001295318.1.

Carbon fixation pathways in prokaryotes
- 3-hydroxypropanoyl-CoA(4-) <=> H2O + acryloyl-CoA(4-) in the cytosol. 3-Hydroxypropionyl-CoA hydro-lyase, encoded by (A1UE_RS08450 or A1UE_RS00625) or (A1UE_RS11220 or WP_001069467.1).

Glycine, serine and threonine metabolism
- 2-Aminobut-2-enoate + H2O <=> 2-Oxobutanoate + Ammonium in the cytosol. 2-Aminobut-2-enoate aminohydrolase (spontaneous), encoded by A1UE_RS10880.

Ether lipid metabolism
- Acyl coenzyme A + 1-Alkenylglycerophosphocholine <=> Choline plasmalogen + CoA + H+ in the cytosol. Acyl-CoA:1-O-alk-1-enyl-glycero-3-phosphocholine 2-O-acyltransferase, encoded by WP_001213802.1.

Atrazine degradation
- Biuret + H2O <=> Allophanate + Ammonium in the cytosol. biuret amidohydrolase, encoded by A1UE_RS03500 or WP_000114984.1.
- Biuret + H2O + H+ <=> CO2 + Ammonium + Urea in the cytosol. Biuret amidohydrolase, encoded by WP_000114984.1 or A1UE_RS03500.

Transport, extracellular
- Benzamide [extracellular space] <=> Benzamide [periplasm]. Benzamide diffusion extracellular to periplasm, no gene assigned.

C5-branched dibasic acid metabolism
- (3S)-Citryl-CoA <=> Acetyl-CoA + H+ + Oxaloacetate in the cytosol. (3S)-citryl-CoA oxaloacetate-lyase (acetyl-CoA-forming), encoded by A1UE_RS15695.

Oxidative phosphorylation
- 2 Ferrocytochrome C + Hydrogen peroxide + 2 H+ => 2 Ferricytochrome c + 2 H2O in the cytosol. Cytochrome c peroxidase (EC 1.11.1.5), encoded by WP_000784827.1.
- H2O + Diphosphate => H+ + 2 phosphate in the cytosol. Inorganic Diphosphatase (EC 3.6.1.1), encoded by A1UE_RS22155 or WP_000055069.1.

Steroid metabolism
- 25(S)-trihydroxycoprostanoyl-CoA + NAD+ <=> 3a,7a-Dihydroxy-5b-24-oxocholestanoyl-CoA + H+ + NADH in the cytosol. 3alpha,7alpha,24-trihydroxy-5beta-cholestanoyl-CoA oxidoreductase (NAD), encoded by A1UE_RS00625 or A1UE_RS08450.
- 11-deoxycorticosterone <=> 20-Hydroxy-3-oxopregn-4-en-21-al in the cytosol. 11-Deoxycorticosterone ketol-isomerase, encoded by WP_000724153.1 or A1UE_RS05780.

Biosynthesis of siderophore group nonribosomal peptides
- H2O + Isochorismate => 2,3-Dihydro-2,3-dihydroxybenzoate + Pyruvate in the cytosol. isochorismatase (EC 3.3.2.1), encoded by A1UE_RS18780 or WP_000891621.1.
- 2,3-Dihydro-2,3-dihydroxybenzoate + NAD+ <=> 2,3-Dihydroxybenzoate + H+ + NADH in the cytosol. 2,3-dihydro-2,3-dihydroxybenzoate dehydrogenase (EC 1.3.1.28), encoded by A1UE_RS18775.

Nicotine degradation
- 2,3-Dimethylmalate <=> Propionate + Pyruvate in the cytosol. 2,3-Dimethylmalate pyruvate-lyase, encoded by WP_000639996.1.

Diterpenoid biosynthesis
- 2-Oxoglutarate + Gibberellin A9 + O2 <=> CO2 + Gibberellin A4 + Succinate in the cytosol. (Gibberellin-9),2-oxoglutarate:oxygen oxidoreductase (3beta-hydroxylating), encoded by WP_000004027.1.
- 2-Oxoglutarate + Gibberellin 20 + O2 => CO2 + Gibberellin 1 + Succinate in the cytosol. (Gibberellin-20),2-oxoglutarate:oxygen oxidoreductase (3beta-hydroxylating), encoded by WP_000004027.1.

Heparan sulfate degradation
- H2O + Lactulose => D-Fructose + D-Galactose in the cytosol. B-galactosidase (Lactulose), encoded by 1182678.3.763_12.peg.

tRNA Charging
- L-Glutamyl-tRNA(Glu) + H+ + NADPH => L-Glutamate 1-semialdehyde + NADP+ + tRNA (Glu) in the cytosol. glutamyl-tRNA reductase (EC 1.2.1.70), encoded by WP_001295619.1 or A1UE_RS15115.
- ATP + L-glutamate + tRNA (Glu) => AMP + L-Glutamyl-tRNA(Glu) + Diphosphate in the cytosol. Glutamyl-tRNA synthetase (EC 6.1.1.17), encoded by A1UE_RS08225.

Glycosphingolipid metabolism
- gibberellin A1(1-) + H2O => GA2 + D-Galactose in the cytosol. Beta-Galactosidase (EC 3.2.1.23), encoded by A1UE_RS19675 or WP_000177906.1.

Arachidonic acid metabolism
- 5(S)-HPETE(1-) + 2 Reduced glutathione => 5(S)-HETE + Oxidized glutathione + H2O in the cytosol. Glutathione Peroxidase (EC 1.11.1.9), encoded by A1UE_RS11920 or WP_001154168.1.

Bile acid synthesis
- 3a,7a-Dihydroxy-5b-24-oxocholestanoyl-CoA + CoA => chenodeoxycholoyl coenzyme a + Propanoyl-CoA in the cytosol. Propanoyl Coenzyme A C-Acyltransferase cytosolic, encoded by WP_001335915.1 or A1UE_RS19665.
- NAD+ + 5beta-cholestane-3alpha,7alpha,26-triol <=> H+ + NADH + 3alpha,7alpha-dihydroxy-5beta-cholestan-26-al in the cytosol. Alcohol Dehydrogenase Bile Acid Biosynthesis, encoded by WP_000741518.1 or A1UE_RS22000 or WP_000061769.1 or A1UE_RS13700 or A1UE_RS01975 or WP_001058802.1 or A1UE_RS14960.

Taurine and hypotaurine metabolism
- L-cysteate(1-) + H+ => CO2 + Taurine in the cytosol. 3-Sulfoalanine Carboxy-Lyase (EC 4.1.1.15, 4.1.1.29), encoded by WP_016241061.1 or WP_001300904.1.
- L-arginine + Taurine <=> Ornithine + Taurocyamine in the cytosol. L-arginine:taurine amidinotransferase, encoded by A1UE_RS17705 or A1UE_RS21460 or A1UE_RS00125 or A1UE_RS07960.

Histone phosphorylation
- Protein serine <=> [Protein]-D-serine in the cytosol. [Protein]-L-serine epimerase, encoded by A1UE_RS00025 or WP_016241515.1.
- ATP + Protein histidine => ADP + H+ + Protein N-pros-phosphohistidine in the cytosol. ATP:protein-L-histidine N(pi)-phosphotransferase, encoded by WP_000095707.1 or A1UE_RS08670 or A1UE_RS04355.

Limonene and pinene degradation
- cis-2-Methyl-5-isopropylhexa-2,5-dienal + H2O + NAD+ <=> cis-2-Methyl-5-isopropylhexa-2,5-dienoic acid + 2 H+ + NADH in the cytosol. cis-2-Methyl-5-isopropylhexa-2,5-dienal dehydrogenase, encoded by WP_000799956.1 or A1UE_RS02760.
- H2O + NAD+ + trans-2-Methyl-5-isopropylhexa-2,5-dienal <=> 2 H+ + NADH + trans-2-Methyl-5-isopropylhexa-2,5-dienoic acid in the cytosol. trans-2-Methyl-5-isopropylhexa-2,5-dienal dehydrogenase, encoded by WP_000799956.1 or A1UE_RS02760.

Naphthalene degradation
- 2-Methylnaphthalene + Fumarate => Naphthyl-2-methyl-succinic acid in the cytosol. Spore photoproduct lyase (EC 4.1.99.-), encoded by WP_001076997.1.
- Naphthyl-2-methyl-succinic acid + Succinyl-CoA <=> Naphthyl-2-methyl-succinyl-CoA + Succinate in the cytosol. Acetyl-CoA:acetoacetyl-CoA transferase, alpha subunit (EC 2.8.3.8) (EC 2.8.3.-), encoded by (A1UE_RS09040 or A1UE_RS12005) and (A1UE_RS09045 or A1UE_RS12005).

D-Arginine and D-ornithine metabolism
- Ornithine <=> D-ornithinium(1+) in the cytosol. Ornithine racemase, encoded by A1UE_RS08450 or A1UE_RS00625.

Cyanoamino acid metabolism
- (Z)-Phenylacetaldehyde oxime <=> Benzyl cyanide + H2O in the cytosol. (Z)-phenylacetaldehyde-oxime hydro-lyase, encoded by A1UE_RS23090 or A1UE_RS15220.

CoA catabolism
- H2O + pantetheine => cysteaminium + (R)-Pantothenate in the cytosol. (R)-Pantetheine Amidohydrolase (EC 3.5.1.92), encoded by A1UE_RS11755 or WP_000368506.1.
- N-[(R)-pantothenoyl]-L-cysteinate + ATP <=> N-((R)-4-Phosphopantothenoyl)-L-cysteine + ADP + H+ in the cytosol. ATP:Pantothenate 4-Phosphotransferase (EC 2.7.1.33), encoded by A1UE_RS23850.

Lipoate metabolism
- ATP + Lipoate <=> lipoyl-AMP(1-) + Diphosphate in the cytosol. RE1944 (EC 2.3.1.65), encoded by A1UE_RS21570 or A1UE_RS21575.

Carbon fixation in photosynthetic organisms
- H2O + Sedoheptulose 1,7-bisphosphate => phosphate + Sedoheptulose 7-phosphate in the cytosol. Sedoheptulose 1,7-bisphosphate 1-phosphohydrolase, encoded by A1UE_RS10335.

Isoquinoline alkaloid biosynthesis
- S-Adenosyl-L-methionine + Phospholipid olefinic fatty acid <=> S-Adenosyl-L-homocysteine + H+ + Phospholipid methylene fatty acid in the cytosol. S-Adenosyl-L-methionine:unsaturated-phospholipid methyltransferase, encoded by A1UE_RS00680.

Selenoamino acid metabolism
- H2O + Se-Adenosylselenohomocysteine => Adenosine + Selenohomocysteine in the cytosol. Se-Adenosylselenohomocysteine Hydrolase (EC 3.3.1.1), encoded by WP_000891621.1.
- ATP + H2O + Selenide => AMP + phosphate + Selenophosphate in the cytosol. Selenophosphate Synthase (EC 2.7.9.3), encoded by A1UE_RS11660 or WP_000371928.1.